Tyrosine, Tryptophan, and Phenylalanine Metabolism in an organism or community that the file does not name
Subsystem of SRR9205696.asm1 (Gibbons-Lab/2021_microbiome_course_data), a genome-scale metabolic model of an organism or community that the file does not name. It holds 18 reactions and 16 genes.
The model file names no subsystems; reactions are grouped by the subsystem or pathway that their identifiers have in BiGG, VMH, KEGG or MetaCyc, so a group may be only a fragment of its pathway.

reaction | equation | compartment | EC | gene rule | PMID
DDPA: 3-deoxy-D-arabino-heptulosonate 7-phosphate synthetase | D-Erythrose 4-phosphate + H2O + Phosphoenolpyruvate → 2-Dehydro-3-deoxy-D-arabino-heptonate 7-phosphate + Phosphate | cytosol | 2.5.1.54 | k141_14_241 | -
DHQS: 3-dehydroquinate synthase | 2-Dehydro-3-deoxy-D-arabino-heptonate 7-phosphate → 3-Dehydroquinate + Phosphate | cytosol | 4.2.3.4 | k141_47_88 | -
DHQTi: 3-dehydroquinate dehydratase, irreversible | 3-Dehydroquinate → 3-Dehydroshikimate + H2O | cytosol | 4.2.1.10 | k141_14_319 or k141_47_88 or k141_8_56 | -
SHK3Dr: Shikimate dehydrogenase | 3-Dehydroshikimate + H+ + NADPH ⇌ NADP+ + Shikimate | cytosol | 1.1.1.25, 1.1.1.282 | k141_47_88 or k141_58_40 | -
SHKK: Shikimate kinase | ATP + Shikimate → ADP + H+ + Shikimate 5-phosphate | cytosol | 2.7.1.71 | k141_47_88 or k141_63_94 | -
PSCVT: 3-phosphoshikimate 1-carboxyvinyltransferase | Phosphoenolpyruvate + Shikimate 5-phosphate ⇌ 5-O-(1-Carboxyvinyl)-3-phosphoshikimate + Phosphate | cytosol | 2.5.1.19 | k141_47_88 or k141_8_18 | -
CHORS: Chorismate synthase | 5-O-(1-Carboxyvinyl)-3-phosphoshikimate → Chorismate + Phosphate | cytosol | 4.2.3.5 | k141_8_17 | -
CHORM: Chorismate mutase | Chorismate → Prephenate | cytosol | 5.4.99.5 | k141_14_241 or k141_14_242 | -
PPND: Prephenate dehydrogenase | NAD+ + Prephenate → 3-(4-Hydroxyphenyl)pyruvate + CO2 + NADH | cytosol | 1.3.1.12 | k141_18_19 or k141_8_18 | -
TYRTA: Tyrosine transaminase | 2-Oxoglutarate + L-Tyrosine ⇌ 3-(4-Hydroxyphenyl)pyruvate + L-Glutamate | cytosol | 2.6.1.1, 2.6.1.5, 2.6.1.57, 2.6.1.9 | k141_20_30 or k141_35_157 or k141_49_24 or k141_49_40 | -
PHETA1: Phenylalanine transaminase | 2-Oxoglutarate + L-Phenylalanine ⇌ L-Glutamate + Phenylpyruvate | cytosol | 2.6.1.1, 2.6.1.5, 2.6.1.57, 2.6.1.9 | k141_20_30 or k141_35_157 or k141_49_24 or k141_49_40 | -
PPNDH: Prephenate dehydratase | H+ + Prephenate → CO2 + H2O + Phenylpyruvate | cytosol | 4.2.1.51, 4.2.1.91 | k141_14_242 | -
ANPRT: Anthranilate phosphoribosyltransferase | Anthranilate + 5-Phospho-alpha-D-ribose 1-diphosphate → Diphosphate + N-(5-Phospho-D-ribosyl)anthranilate | cytosol | 2.4.2.18 | - | -
PRAIi: Phosphoribosylanthranilate isomerase (irreversible) | N-(5-Phospho-D-ribosyl)anthranilate → 1-(2-Carboxyphenylamino)-1-deoxy-D-ribulose 5-phosphate | cytosol | 5.3.1.24 | - | -
IGPS: Indole-3-glycerol-phosphate synthase | 1-(2-Carboxyphenylamino)-1-deoxy-D-ribulose 5-phosphate + H+ → C'-(3-Indolyl)-glycerol 3-phosphate + CO2 + H2O | cytosol | 4.1.1.48 | - | -
TRPS1: Tryptophan synthase (indoleglycerol phosphate) | C'-(3-Indolyl)-glycerol 3-phosphate + L-Serine → Glyceraldehyde 3-phosphate + H2O + L-Tryptophan | cytosol | 4.2.1.20 | - | -
TRPAS2: Tryptophanase (L-tryptophan) | H2O + L-Tryptophan ⇌ Indole + Ammonium + Pyruvate | cytosol | 4.1.99.1 | k141_14_434 | -
TRPS2: Tryptophan synthase (indole) | Indole + L-Serine → H2O + L-Tryptophan | cytosol | 4.2.1.122, 4.2.1.20 | k141_58_68 | -